A KEGG organism pathway
Organism: Pseudoalteromonas sp. CF6-2 (Prokaryotes > Bacteria > other Gammaproteobacteria > Pseudoalteromonas)
The steps and any description are KEGG's general ones. This genome's genes are matched to them by orthology.
Only part of this genome's gene assignments is listed here.

Genes:
  secA (L3Q70_01830): preprotein translocase subunit SecA [K03070; EC 7.4.2.8]
  secB (L3Q70_02575): preprotein translocase subunit SecB [K03071]
  secE (L3Q70_14985): preprotein translocase subunit SecE [K03073]
  secG (L3Q70_05835): preprotein translocase subunit SecG [K03075]
  secY (L3Q70_15275): preprotein translocase subunit SecY [K03076]
  ffh (L3Q70_05620): signal recognition particle subunit SRP54 [K03106; EC 3.6.5.4]
  ftsY (L3Q70_13635): fused signal recognition particle receptor [K03110]
  yajC (L3Q70_01525): preprotein translocase subunit YajC [K03210]
  yidC (L3Q70_16735): YidC/Oxa1 family membrane protein insertase [K03217]
  hfq (L3Q70_01230): host factor-I protein [K03666]
  ribD (L3Q70_03615): diaminohydroxyphosphoribosylaminopyrimidine deaminase / 5-amino-6-(5-phosphoribosylamino)uracil reductase [K11752; EC 3.5.4.26, 1.1.1.193]
  L3Q70_04485: TolC family protein [K18139]

This pathway is Quorum sensing - Pseudoalteromonas sp. CF6-2.
KEGG pathway pscf02024
Class: Cellular Processes > Cellular community - prokaryotes
